Beta oxidation of unsaturated fatty acids (n-9) (mitochondrial) in Homo sapiens
Subsystem of MALME_3M (SysBioChalmers/EnzymeConstrained_humanModels), a genome-scale metabolic model of Homo sapiens. It holds 21 reactions and 13 genes.

- (13Z)-docosenoyl-CoA + FAD -> FADH2 + trans,cis-2,13-docosadienoyl-CoA in the mitochondria. Medium-Chain Acyl Coenzyme A Dehydrogenase (EC 1.3.8.7, 1.3.8.8, 1.3.8.9, 1.3.99.-), encoded by ACADVL or ACADM or ACAD9.
- H2O + trans,cis-2,13-docosadienoyl-CoA -> 3(S)-hydroxy-13-cis-docosenoyl-CoA in the mitochondria. Enoyl Coenzyme A Hydratase (EC 4.2.1.17), encoded by HADHA and EHHADH and ECHS1.
- 3(S)-hydroxy-13-cis-docosenoyl-CoA + NAD+ -> 3-oxo-13cis-docosenoyl-CoA + H+ + NADH in the mitochondria. 3-Hydroxyacyl Coenzyme A Dehydrogenase (EC 1.1.1.35, 1.1.1.211), encoded by HSD17B10 and HADHA and HADH.
- 3-oxo-13cis-docosenoyl-CoA + CoA -> (11Z)-eicosenoyl-CoA + acetyl-CoA in the mitochondria. Acetyl Coenzyme A C-Acyltransferase (EC 2.3.1.16, 1.1.1.211), encoded by HADHA and HADHB and ACAA2.
- (11Z)-eicosenoyl-CoA + FAD -> FADH2 + trans,cis-2,11-eicosadienoyl-CoA in the mitochondria. Medium-Chain Acyl Coenzyme A Dehydrogenase (EC 1.3.8.7, 1.3.8.8, 1.3.8.9, 1.3.99.-), encoded by ACADVL or ACADM or ACAD9.
- H2O + trans,cis-2,11-eicosadienoyl-CoA -> 3(S)-hydroxy-11-cis-eicosenoyl-CoA in the mitochondria. Enoyl Coenzyme A Hydratase (EC 4.2.1.17), encoded by HADHA and EHHADH and ECHS1.
- 3(S)-hydroxy-11-cis-eicosenoyl-CoA + NAD+ -> 3-oxo-11-cis-eicosenoyl-CoA + H+ + NADH in the mitochondria. 3-Hydroxyacyl Coenzyme A Dehydrogenase (EC 1.1.1.35, 1.1.1.211), encoded by HSD17B10 and HADHA and HADH.
- 3-oxo-11-cis-eicosenoyl-CoA + CoA -> acetyl-CoA + oleoyl-CoA in the mitochondria. Acetyl Coenzyme A C-Acyltransferase (EC 2.3.1.16, 1.1.1.211), encoded by HADHA and HADHB and ACAA2.
- FAD + oleoyl-CoA -> FADH2 + trans,cis-octadeca-2,9-dienoyl-CoA in the mitochondria. HMR_3226 (EC 1.3.8.7, 1.3.8.8, 1.3.8.9, 1.3.99.-), encoded by ACADVL or ACADM or ACAD9.
- H2O + trans,cis-octadeca-2,9-dienoyl-CoA -> (S)-3-hydroxyoleyleoyl-CoA in the mitochondria. HMR_3227 (EC 4.2.1.17), encoded by HADHA and EHHADH and ECHS1.
- (S)-3-hydroxyoleyleoyl-CoA + NAD+ -> 3-oxooleoyl-CoA + H+ + NADH in the mitochondria. HMR_3228 (EC 1.1.1.35, 1.1.1.211), encoded by HSD17B10 and HADHA and HADH.
- 3-oxooleoyl-CoA + CoA -> 7-hexadecenoyl-CoA + acetyl-CoA in the mitochondria. Acetyl Coenzyme A C-Acyltransferase (EC 2.3.1.16, 1.1.1.211), encoded by HADHA and HADHB and ACAA2.
- 7-hexadecenoyl-CoA + FAD -> FADH2 + trans,cis-hexadeca-2,7-dienoyl-CoA in the mitochondria. Medium-Chain Acyl Coenzyme A Dehydrogenase (EC 1.3.8.7, 1.3.8.8, 1.3.8.9, 1.3.99.-), encoded by ACADVL or ACADM or ACAD9. PMID 1047780, 8973539, 11135616.
- H2O + trans,cis-hexadeca-2,7-dienoyl-CoA -> (S)-3-hydroxy-7-hexadecenoyl-CoA in the mitochondria. Enoyl Coenzyme A Hydratase (EC 4.2.1.17), encoded by HADHA and EHHADH and ECHS1. PMID 9920399, 10407780, 9568246, 7923814.
- (S)-3-hydroxy-7-hexadecenoyl-CoA + NAD+ -> 3-oxo-7-hexadecenoyl-CoA + H+ + NADH in the mitochondria. 3-Hydroxyacyl Coenzyme A Dehydrogenase (EC 1.1.1.35, 1.1.1.211), encoded by HSD17B10 and HADHA and HADH. PMID 7923814, 8319713, 11427448, 9920399.
- 3-oxo-7-hexadecenoyl-CoA + CoA -> 5-tetradecenoyl-CoA + acetyl-CoA in the mitochondria. Acetyl Coenzyme A C-Acyltransferase (EC 2.3.1.16, 1.1.1.211), encoded by HADHA and HADHB and ACAA2. PMID 7923814, 9920399, 9568246.
- 5-tetradecenoyl-CoA + FAD -> FADH2 + trans,cis-myristo-2,5-dienoyl-CoA in the mitochondria. Medium-Chain Acyl Coenzyme A Dehydrogenase (EC 1.3.8.7, 1.3.8.8, 1.3.8.9, 1.3.99.-), encoded by ACADVL or ACADM or ACAD9. PMID 1047780, 8973539, 11135616.
- H2O + trans,cis-myristo-2,5-dienoyl-CoA -> cis-(3S)-hydroxytetradec-5-enoyl-CoA in the mitochondria. Enoyl Coenzyme A Hydratase (EC 4.2.1.17), encoded by HADHA and EHHADH and ECHS1. PMID 9568246, 7923814, 9920399, 10407780.
- cis-(3S)-hydroxytetradec-5-enoyl-CoA + NAD+ -> 3-oxomyrist-5-enoyl-CoA + H+ + NADH in the mitochondria. 3-Hydroxyacyl Coenzyme A Dehydrogenase (EC 1.1.1.35, 1.1.1.211), encoded by HSD17B10 and HADHA and HADH. PMID 8319713, 11427448, 9920399, 7923814.
- 3-oxomyrist-5-enoyl-CoA + CoA -> (3Z)-dodecenoyl-CoA + acetyl-CoA in the mitochondria. Acetyl Coenzyme A C-Acyltransferase (EC 2.3.1.16, 1.1.1.211), encoded by HADHA and HADHB and ACAA2. PMID 9920399, 9568246, 7923814.
- (2E)-dodecenoyl-CoA <-> (3Z)-dodecenoyl-CoA in the mitochondria. HMR_3239 (EC 5.3.3.8, 5.3.3.-), encoded by ECH1 or ECI1 or ECI2. PMID 8486162.